Pseudomonas aeruginosa UCBPP-PA14 Glycans (ccomee/python-file), a genome-scale metabolic model of Pseudomonas aeruginosa UCBPP-PA14: subsystems with one or two reactions

Galactose metabolism
- UDP-glucose → UDP-galactose in the cytosol. UDPglucose 4-epimerase (EC 5.1.3.2), encoded by wbpM [PA14_23470] or orfM [PA14_23450] or PA14_11260. *JAB 12/07/14 - not sure about this annotation, may have too many genes in PAO1, but leaving them with their PA14 best hits for now (fewer hits in PA14, PA14_11260 is best match hit to galE), need to remove wbp genes possibly from PAO1 model

Nitrogen metabolism
- L-Histidine → NH3 + Urocanate in the cytosol. Histidase r (EC 4.3.1.3), encoded by hutH [PA14_67320] or PA14_67260.

Phenazine biosynthesis
- Pyruvate + Pyridoxamine phosphate → Pyridoxal phosphate + L-Alanine in the cytosol. alanine transaminase, encoded by glyA1 [PA14_71460] or glyA2 [PA14_33010] or glyA [PA14_60890].

Starch and sucrose metabolism
- ATP + Glucose-1-phosphate → PPi + ADPglucose in the cytosol. Glucose-1-phosphate adenylyltransferase (EC 2.7.7.27), no gene assigned. *PY 06/11/2014 Added H+ to reactants to fix mass imbalance.
- ADPglucose → ADP + H+ + Glycogen in the cytosol. glycogen synthase (ADPGlc), encoded by glgA [PA14_36570]. *ASB 03/26/14 - tentative subsystem assignment; JAB 02/18/14 - predicted essential but not essential IV, because glycogen is not absolutely essential, just important to cell function (why it's been included in biomass). Mutants for this gene exist.

Metabolism of terpenoids and polyketides
- Glucose-1-phosphate + TTP → PPi + dTDPglucose in the cytosol. Glucose-1-phosphate thymidylyltransferase (EC 2.7.7.24, 2.7.7.33), encoded by rmlA [PA14_68200].

Lysine degradation
- ATP + CoA + Glutarate ⇌ ADP + Phosphate + Glutaryl-CoA in the cytosol. Glutaryl-CoA synthetase (EC 6.2.1.6), no gene assigned.

Biomass
- 0.0001 Ubiquinol-9 + 59.81 H2O + 59.81 ATP + 0.0001 Heme + 0.56945 Putrescine + 0.0001 5-10-Methylenetetrahydrofolate + 2.5e-05 Glycogen + 0.053367 Peptidoglycan polymer (n subunits) + Protein + DNA + RNA + Lipid + 0.001 Pseudomonas aeruginosa LPS core + KDO2-lipidA → 59.81 ADP + 59.81 Phosphate + 0.69653 PPi + 59.81 H+ + Biomass in the cytosol. P. aeruginosa PA14 biomass, no gene assigned. *JAB 01/06/15 - updated biomass to be PA14 specific